One subsystem of 0_base (AuReMe/MeneVal), a genome-scale metabolic model of an organism or community that the file does not name: 5 reactions and 4 genes.
The model file names no subsystems; reactions are grouped by the subsystem or pathway that their identifiers have in BiGG, VMH, KEGG or MetaCyc, so a group may be only a fragment of its pathway.

- UDP-α-D-glucuronate + NAD+ => CO2 + UDP-β-L-threo-pentapyranos-4-ulose + NADH in the cytosol. rxn07473, encoded by c2797.
- 2-oxoglutarate + UDP-4-amino-4-deoxy-β-L-arabinopyranose <=> L-glutamate + UDP-β-L-threo-pentapyranos-4-ulose in the cytosol. rxn07474, encoded by c2795.
- an N10-formyltetrahydrofolate + UDP-4-amino-4-deoxy-β-L-arabinopyranose => UDP-4-deoxy-4-formamido-β-L-arabinopyranose + a tetrahydrofolate + H+ in the cytosol. rxn07475, encoded by c2797.
- UDP-4-deoxy-4-formamido-β-L-arabinopyranose + di-trans,octa-cis-undecaprenyl phosphate => 4-deoxy-4-formamido-α-L-arabinopyranosyl ditrans,octacis-undecaprenyl phosphate + UDP in the cytosol. rxn07476, encoded by c2796.
- 4-amino-4-deoxy-α-L-arabinopyranosyl ditrans,octacis-undecaprenyl phosphate + α-D-Kdo-(2→4)-α-D-Kdo-(2→6)-lipid A (E. coli) => di-trans,octa-cis-undecaprenyl phosphate + 4'-α-L-Ara4N-α-Kdo-(2→4)-α-Kdo-(2→6)-[P4'-α-L-ara4N]-lipid A in the cytosol. 4-amino-4-deoxy-L-arabinose lipid A transferase, encoded by c2799.

Genes: c2797, c2795, c2799, c2796

Subsystem: polymyxin resistance